One subsystem of 2702.466 (emmamglass/bacterialvaginosis_interactions), a genome-scale metabolic model of Gardnerella vaginalis: 11 reactions and 12 genes.
The model file names no subsystems; reactions are grouped by the subsystem or pathway that their identifiers have in BiGG, VMH, KEGG or MetaCyc, so a group may be only a fragment of its pathway.
Identifiers like aft:BBF96_01660 are KEGG genes, often of other species, which seem to stand in for this genome's matching genes.

- Maltose + H2O <=> 2 ALPHA-D-GLUCOSE in the cytosol. maltose glucohydrolase (EC 3.2.1.20), encoded by aft:BBF96_01660.
- H2O + Sucrose <=> FRUCTOSE + ALPHA-D-GLUCOSE in the cytosol. R06088 (EC 3.2.1.20, 3.2.1.26, 3.2.1.48), encoded by aft:BBF96_01660 or cthd:CDO33_13035.
- Cellopentaose + H2O <=> Cellotetraose + ALPHA-D-GLUCOSE in the cytosol. 1,4-beta-D-Glucan glucohydrolase (EC 3.2.1.74), no gene assigned.
- H2O + Cellohexaose <=> Cellopentaose + ALPHA-D-GLUCOSE in the cytosol. 1,4-beta-D-Glucan glucohydrolase (EC 3.2.1.74), no gene assigned.
- ATP + FRUCTOSE <=> ADP + H+ + 6-O-phosphonato-beta-D-fructofuranose in the cytosol. Hexokinase (EC 2.7.1.1, 2.7.1.4), encoded by gvh:HMPREF9231_0350.
- beta-D-Glucose 1-phosphate <=> beta-D-Glucose 6-phosphate in the cytosol. beta-D-Glucose 1-phosphate 1,6-phosphomutase (EC 5.4.2.6), encoded by chh:A0O34_14235 or aarg:Aargi30884_05980.
- 6-Phosphosucrose + H2O <=> D-glucose-6-phosphate + D-Fructose in the cytosol. Beta-Fructofuranosidase (EC 3.2.1.26), encoded by cthd:CDO33_13035.
- Glucose-1-phosphate + Amylose <=> Starch + Phosphate in the cytosol. 1,4-alpha-D-Glucan:orthophosphate alpha-D-glucosyltransferase (EC 2.4.1.1), encoded by gvg:HMPREF0421_20239 or thf:MA03_05655 or gva:HMPREF0424_0023 or gvg:HMPREF0421_21288 or gvg:HMPREF0421_20237 or gva:HMPREF0424_0610.
- D-Glucoside + H2O <=> D-Glucose + ROH in the cytosol. D-Glucoside glucohydrolase (EC 3.2.1.21), encoded by now:GBF35_11770.
- CELB + H2O <=> 2 beta-D-Glucose in the cytosol. Cellobiose Glucohydrolase (EC 3.2.1.21), encoded by now:GBF35_11770.
- Celloheptaose + H2O <=> Cellohexaose + beta-D-Glucose in the cytosol. 1,4-beta-D-Glucan glucohydrolase (EC 3.2.1.74), no gene assigned.

Genes: aft:BBF96_01660, cthd:CDO33_13035, chh:A0O34_14235, aarg:Aargi30884_05980, gvg:HMPREF0421_20239, thf:MA03_05655, gva:HMPREF0424_0023, gvg:HMPREF0421_21288, gvg:HMPREF0421_20237, gva:HMPREF0424_0610, gvh:HMPREF9231_0350, now:GBF35_11770

Subsystem: Starch and sucrose metabolism